32019.101 (emmamglass/PATHGENN): Peptidoglycan biosynthesis
Organism: Campylobacter fetus subsp. fetus
6 reactions and 6 genes.
The model file names no subsystems; reactions are grouped by the subsystem or pathway that their identifiers have in BiGG, VMH, KEGG or MetaCyc, so a group may be only a fragment of its pathway.
Gene identifiers with a prefix, such as cff:CFF8240_0811, appear to be sequence matches in KEGG and can belong to other species.

- UDP-N-acetylmuramoyl-L-alanyl-D-glutamyl-L-lysine + ATP + Ala-Ala <-> UDP-N-acetylmuramoyl-L-alanyl-D-glutamyl-L-lysyl-D-alanyl-D-alanine + ADP + Phosphate + H+ in the cytosol. Udp-N-Acetylmuramoyl-L-Alanyl-D-Glutamyl-L-Lysine:Alanyl-D-Alanine Ligase (Adp-Forming) (EC 6.3.2.10), encoded by cff:CFF8240_0811 or thu:AC731_011185 or hmo:HM1_1592.
- Bactoprenyl diphosphate + H2O -> Phosphate + 2 H+ + Undecaprenylphosphate in the cytosol. Undecaprenyl-diphosphate phosphohydrolase (EC 3.6.1.27), encoded by cff:CFF8240_1235.
- Undecaprenylphosphate + UDPMurAc(oyl-L-Ala-D-gamma-Glu-L-Lys-D-Ala-D-Ala) <-> MurAc(oyl-L-Ala-D-gamma-Glu-L-Lys-D-Ala-D-Ala)-diphospho- undecaprenol + UMP in the cytosol. Udpmurac(Oyl-L-Ala-D-Gamma-Glu-L-Lys-D-Ala-D-Ala):Undecaprenyl-Phosphate Phospho-N-Acetylmuramoyl-Pentapeptide-Transferase (EC 2.7.8.13), encoded by cff:CFF8240_1359.
- UDP-N-acetylmuramoyl-L-alanyl-D-glutamyl-6-carboxy-L-lysyl-D-alanyl- D-alanine + Undecaprenylphosphate <-> Undecaprenyl-diphospho-N-acetylmuramoyl-L-alanyl-D-glutamyl-meso-2-6-diaminopimeloyl-D-alanyl-D-alanine + UMP in the cytosol. Udp-N-Acetylmuramoyl-L-Alanyl-Gamma-D-Glutamyl-Meso-2,6-Diaminopimeloyl-D-Alanyl-D-Alanine:Undecaprenyl-Phosphate Phospho-N-Acetylmuramoyl-Pentapeptide-Transferase (EC 2.7.8.13), encoded by cff:CFF8240_1359.
- Undecaprenyl-diphospho-N-acetylmuramoyl-L-alanyl-D-glutamyl-meso-2-6-diaminopimeloyl-D-alanyl-D-alanine + UDP-N-acetylglucosamine <-> Undecaprenyl-diphospho-N-acetylmuramoyl--N-acetylglucosamine-L-ala-D-glu-meso-2-6-diaminopimeloyl-D-ala-D-ala + UDP in the cytosol. Udp-N-Acetyl-D-Glucosamine:Undecaprenyl-Diphospho-N-Acetylmuramoyl-L-Alanyl-Gamma-D-Glutamyl-Meso-2,6-Diaminopimeloyl-D-Alanyl-D-Alanine 4-Beta-N-Acetylglucosaminlytransferase (EC 2.4.1.227), encoded by cff:CFF8240_0845.
- UDP-N-acetylglucosamine + MurAc(oyl-L-Ala-D-gamma-Glu-L-Lys-D-Ala-D-Ala)-diphospho- undecaprenol <-> Undecaprenyl-diphospho-N-acetylmuramoyl-(N-acetylglucosamine)-L-alanyl-gamma-D-glutamyl-L-lysyl-D-alanyl-D-alanine + UDP in the cytosol. Udp-N-Acetyl-D-Glucosamine:N-Acetyl-Alpha-D-Muramyl(Oyl-L-Ala-Gamma-D-Glu-L-Lys-D-Ala-D-Ala)-Diphosphoundecaprenol 4-Beta-N-Acetylglucosaminlytransferase (EC 2.4.1.227), encoded by cff:CFF8240_0845.

Genes: cff:CFF8240_1359, cff:CFF8240_0811, thu:AC731_011185, hmo:HM1_1592, cff:CFF8240_1235, cff:CFF8240_0845